# Cardiolipin Biosynthesis CL(10:0/10:0/a-13:0/i-17:0) (SMP0175606, PW177298)

Organism: Homo sapiens
Category: Metabolite Pathway / Metabolic

## Summary
Cardiolipin (CL) is an important component of the inner mitochondrial membrane where it constitutes about 20% of the total lipid composition. It is essential for the optimal function of numerous enzymes that are involved in mitochondrial energy metabolism (Wikipedia). Cardiolipin biosynthesis occurs mainly in the mitochondria, but there also exists an alternative synthesis route for CDP-diacylglycerol that takes place in the endoplasmic reticulum. This second route may supplement this pathway. All membrane-localized enzymes are coloured dark green in the image. First, dihydroxyacetone phosphate (or glycerone phosphate) from glycolysis is used by the cytosolic enzyme glycerol-3-phosphate dehydrogenase [NAD(+)] to synthesize sn-glycerol 3-phosphate. Second, the mitochondrial outer membrane enzyme glycerol-3-phosphate acyltransferase esterifies an acyl-group to the sn-1 position of sn-glycerol 3-phosphate to form 1-acyl-sn-glycerol 3-phosphate (lysophosphatidic acid or LPA). Third, the enzyme 1-acyl-sn-glycerol-3-phosphate acyltransferase converts LPA into phosphatidic acid (PA or 1,2-diacyl-sn-glycerol 3-phosphate) by esterifying an acyl-group to the sn-2 position of the glycerol backbone. PA is then transferred to the inner mitochondrial membrane to continue cardiolipin synthesis. Fourth, magnesium-dependent phosphatidate cytidylyltransferase catalyzes the conversion of PA into CDP-diacylglycerol. Fifth, CDP-diacylglycerol--glycerol-3-phosphate 3-phosphatidyltransferase synthesizes phosphatidylglycerophosphate (PGP). Sixth, phosphatidylglycerophosphatase and protein-tyrosine phosphatase dephosphorylates PGP to form phosphatidylglycerol (PG). Last, cardiolipin synthase catalyzes the synthesis of cardiolipin by transferring a phosphatidyl group from a second CDP-diacylglycerol to PG. It requires a divalent metal cation cofactor.

## Reactions among these elements
1. Dihydroxyacetone phosphate + NADH => Glycerol 3-phosphate + NAD; catalyst: Glycerol-3-phosphate dehydrogenase [NAD(+)], cytoplasmic (GPD1)
2. Decanoyl-CoA + Glycerol 3-phosphate => Coenzyme A + LysoPA(10:0/0:0); catalyst: Glycerol-3-phosphate acyltransferase (GPAM), glycerol-3-phosphate acyltransferase
3. LysoPA(10:0/0:0) + Decanoyl-CoA => Coenzyme A + PA(10:0/10:0); catalyst: 1-Acyl-sn-glycerol-3-phosphate acyltransferase epsilon

## Proteins
Glycerol-3-phosphate dehydrogenase [NAD(+)], cytoplasmic (GPD1, P21695); 1-Acyl-sn-glycerol-3-phosphate acyltransferase epsilon (AGPAT5, Q9NUQ2); Phosphatidate cytidylyltransferase 2 (CDS2, O95674); CDP-diacylglycerol--glycerol-3-phosphate 3-phosphatidyltransferase, mitochondrial (PGS1, Q32NB8); Phosphatidylglycerophosphatase and protein-tyrosine phosphatase 1 (PTPMT1, Q8WUK0); Cardiolipin synthase (CRLS1, Q9UJA2); Glycerol-3-phosphate acyltransferase

## Genes in the diagram
GPAM

## Metabolites
CDP-DG(10:0/10:0); CDP-DG(a-13:0/i-17:0); Coenzyme A; Cytidine monophosphate; Cytidine triphosphate; Decanoyl-CoA; Dihydroxyacetone phosphate; Glycerol 3-phosphate; Hydrogen Ion; LysoPA(10:0/0:0); NAD; NADH; PA(10:0/10:0); PG(16:0/16:0); PGP(10:0/10:0); Phosphate; Pyrophosphate; Water

## References
PMID 16678169, PMID 21173190, PMID 22409430, PMID 18238778, PMID 16460752, PMID 24549054, PMID 7772607, PMID 14702039, PMID 17974005